output_orthofinder_from_IAI1 (PaulineGHG/aucomana): glyoxylate cycle
Organism: an organism or community that the file does not name
6 reactions and 9 genes.

- citrate ⇌ cis-aconitate + H2O in the cytosol. bifunctional aconitate hydratase 2 and 2-methylisocitrate dehydratase, encoded by (UTI89_C0131) or (UTI89_C1547).
- cis-aconitate + H2O ⇌ D-threo-isocitrate in the cytosol. cis-aconitate hydratase, encoded by (UTI89_C0131) or (UTI89_C1547).
- D-threo-isocitrate ⇌ succinate + glyoxylate in the cytosol. isocitrate lyase, encoded by UTI89_C4574.
- glyoxylate + acetyl-CoA + H2O → H+ + (S)-malate + CoA in the cytosol. malate synthase G, encoded by (UTI89_C4573) or (UTI89_C3392).
- (S)-malate + NAD+ ⇌ oxaloacetate + NADH + H+ in the cytosol. malate dehydrogenase, (decarboxylating, NAD-requiring) (malic enzyme), encoded by (UTI89_C3667) or (UTI89_C1697).
- acetyl-CoA + H2O + oxaloacetate → citrate + CoA + H+ in the cytosol. citrate synthase, encoded by (UTI89_C0715) or (UTI89_C0364).